Tyrosine metabolism in Enterococcus faecalis DAPTO 512
Subsystem of AGORA2 Enterococcus faecalis DAPTO 512, a genome-scale metabolic model of Enterococcus faecalis DAPTO 512, version 2.01. It holds 7 reactions and 13 genes.

1. 3, 4-Dihydroxyphenylethyleneglycol:NAD+ Oxidoreductase, EC 1.1.1.1
   3,4-Dihydroxymandelaldehyde + H+ + NADH ⇌ 3,4-Dihydroxyphenylethyleneglycol + NAD+  (cytosol)
   Genes: WP_002369360.1 or HMPREF9492_RS10090 or WP_002360997.1 or HMPREF9492_RS13910 or HMPREF9492_RS13015

2. 3-Hydroxy-L-Tyrosine Carboxy-Lyase, EC 4.1.1.28
   L-dopa + H+ → CO2 + Dopamine  (cytosol)
   Genes: 749489.3.255.peg

3. prephenate dehydrogenase, EC 1.3.1.12
   NAD+ + Prephenate → 3-(4-hydroxyphenyl)pyruvate + CO2 + NADH  (cytosol)
   Genes: 749489.3.1786_15.peg

4. Tyrosine Transaminase, EC 2.6.1.1, 2.6.1.5, 2.6.1.57, 2.6.1.9
   2-Oxoglutarate + L-tyrosine ⇌ 3-(4-hydroxyphenyl)pyruvate + L-glutamate  (cytosol)
   Genes: 749489.3.1285_21.peg or 749489.3.2821_21.peg or 749489.3.467_21.peg

5. PrephenateNADP+ oxidoreductase(decarboxylating), EC 1.3.1.13
   NADP+ + Prephenate → 3-(4-hydroxyphenyl)pyruvate + CO2 + NADPH  (cytosol)
   Genes: HMPREF9492_RS12680 or WP_002369400.1

6. ATP:[protein]-L-tyrosine O-phosphotransferase (receptor-type)
   ATP + H+ + Protein tyrosine ⇌ Protein Tyrosine Phosphate + ADP  (cytosol)
   Genes: WP_002390430.1

7. L-Tyrosine Carboxy-Lyase, EC 4.1.1.25, 4.1.1.28
   H+ + L-tyrosine → CO2 + Tyramine  (cytosol)
   Genes: 749489.3.255.peg

Genes: WP_002369360.1, HMPREF9492_RS10090, WP_002360997.1, HMPREF9492_RS13910, HMPREF9492_RS13015, 749489.3.255.peg, 749489.3.1786_15.peg, HMPREF9492_RS12680, WP_002369400.1, WP_002390430.1, 749489.3.1285_21.peg, 749489.3.2821_21.peg, 749489.3.467_21.peg